Biosynthesis of nucleotide sugars - Fusobacterium necrophorum subsp. funduliforme
KEGG pathway fnf01250
Organism: Fusobacterium necrophorum subsp. funduliforme (Prokaryotes > Bacteria > Fusobacteriota > Fusobacterium)
The steps and any description are KEGG's general ones. This genome's genes are matched to them by orthology.
Class: Pathway map

UDP-MurNAc biosynthesis, Fru-6P => UDP-MurNAc (module M00995, complete in this genome):
Step 1: D-Fructose 6-phosphate => D-Glucosamine 6-phosphate. L-Glutamine + D-Fructose 6-phosphate <=> L-Glutamate + D-Glucosamine 6-phosphate (R00768, EC 2.6.1.16). Catalysed by glutamine---fructose-6-phosphate transaminase (isomerizing): glmS (BSQ88_03315).
Step 2: D-Glucosamine 6-phosphate => alpha-D-Glucosamine 1-phosphate. alpha-D-Glucosamine 1-phosphate <=> D-Glucosamine 6-phosphate (R02060, EC 5.4.2.10). Catalysed by phosphoglucosamine mutase: BSQ88_00910.
Step 3: alpha-D-Glucosamine 1-phosphate => N-Acetyl-alpha-D-glucosamine 1-phosphate. Acetyl-CoA + alpha-D-Glucosamine 1-phosphate <=> CoA + N-Acetyl-alpha-D-glucosamine 1-phosphate (R05332, EC 2.3.1.157). Catalysed by bifunctional UDP-N-acetylglucosamine pyrophosphorylase / glucosamine-1-phosphate N-acetyltransferase: glmU (BSQ88_01385).
Step 4: N-Acetyl-alpha-D-glucosamine 1-phosphate => UDP-N-acetyl-alpha-D-glucosamine. UTP + N-Acetyl-alpha-D-glucosamine 1-phosphate <=> Diphosphate + UDP-N-acetyl-alpha-D-glucosamine (R00416, EC 2.7.7.23). Catalysed by bifunctional UDP-N-acetylglucosamine pyrophosphorylase / glucosamine-1-phosphate N-acetyltransferase: glmU.
Step 5: UDP-N-acetyl-alpha-D-glucosamine => UDP-N-acetyl-3-(1-carboxyvinyl)-D-glucosamine. Phosphoenolpyruvate + UDP-N-acetyl-alpha-D-glucosamine <=> UDP-N-acetyl-3-(1-carboxyvinyl)-D-glucosamine + Orthophosphate (R00660, EC 2.5.1.7). Catalysed by UDP-N-acetylglucosamine 1-carboxyvinyltransferase: murA (BSQ88_00320).
Step 6: UDP-N-acetyl-3-(1-carboxyvinyl)-D-glucosamine => UDP-N-acetylmuramate. UDP-N-acetylmuramate + NAD+ <=> UDP-N-acetyl-3-(1-carboxyvinyl)-D-glucosamine + NADH + H+ (R03191, EC 1.3.1.98). Catalysed by UDP-N-acetylmuramate dehydrogenase: murB (BSQ88_00375). Alternatively: UDP-N-acetylmuramate + NADP+ <=> UDP-N-acetyl-3-(1-carboxyvinyl)-D-glucosamine + NADPH + H+ (R03192, EC 1.3.1.98). Catalysed by UDP-N-acetylmuramate dehydrogenase: murB.

ADP-LDmanHep biosynthesis, sedoheptulose-7P => ADP-LDmanHep (module M00064, complete in this genome):
Step 1: Sedoheptulose 7-phosphate <=> D-glycero-beta-D-manno-Heptose 7-phosphate (R05645, EC 5.3.1.28). Catalysed by D-sedoheptulose 7-phosphate isomerase: gmhA (BSQ88_07150).
Step 2: D-glycero-beta-D-manno-Heptose 7-phosphate => D-glycero-beta-D-manno-Heptose 1,7-bisphosphate. ATP + D-glycero-beta-D-manno-Heptose 7-phosphate <=> ADP + D-glycero-beta-D-manno-Heptose 1,7-bisphosphate (R05646, EC 2.7.1.167). Catalysed by D-glycero-beta-D-manno-heptose-7-phosphate kinase: rfaE1 (BSQ88_08840).
Step 3: D-glycero-beta-D-manno-Heptose 1,7-bisphosphate => D-glycero-beta-D-manno-Heptose 1-phosphate. D-glycero-beta-D-manno-Heptose 1,7-bisphosphate + H2O <=> D-glycero-beta-D-manno-Heptose 1-phosphate + Orthophosphate (R05647, EC 3.1.3.82). Catalysed by D-glycero-D-manno-heptose 1,7-bisphosphate phosphatase: BSQ88_00345.
Step 4: D-glycero-beta-D-manno-Heptose 1-phosphate => ADP-D-glycero-beta-D-manno-heptose. ATP + D-glycero-beta-D-manno-Heptose 1-phosphate <=> Diphosphate + ADP-D-glycero-beta-D-manno-heptose (R05644, EC 2.7.7.70). Catalysed by D-glycero-beta-D-manno-heptose 1-phosphate adenylyltransferase: rfaE2 (BSQ88_07455).
Step 5: ADP-D-glycero-beta-D-manno-heptose <=> ADP-L-glycero-beta-D-manno-heptose (R05176, EC 5.1.3.20). Catalysed by ADP-L-glycero-D-manno-heptose 6-epimerase: rfaD (BSQ88_03360).

CMP-KDO biosynthesis, ribulose-5P => CMP-KDO (module M00063, complete in this genome):
Step 1: D-Ribulose 5-phosphate => D-Arabinose 5-phosphate. D-Arabinose 5-phosphate <=> D-Ribulose 5-phosphate (R01530, EC 5.3.1.13). Catalysed by arabinose-5-phosphate isomerase: BSQ88_08190.
Step 2: D-Arabinose 5-phosphate => 3-Deoxy-D-manno-octulosonate 8-phosphate. 3-Deoxy-D-manno-octulosonate 8-phosphate + Orthophosphate <=> Phosphoenolpyruvate + D-Arabinose 5-phosphate + H2O (R03254, EC 2.5.1.55). Catalysed by 2-dehydro-3-deoxyphosphooctonate aldolase (KDO 8-P synthase): BSQ88_10100.
Step 3: 3-Deoxy-D-manno-octulosonate 8-phosphate => 3-Deoxy-D-manno-octulosonate. 3-Deoxy-D-manno-octulosonate 8-phosphate + H2O <=> 3-Deoxy-D-manno-octulosonate + Orthophosphate (R03350, EC 3.1.3.45). Catalysed by 3-deoxy-D-manno-octulosonate 8-phosphate phosphatase (KDO 8-P phosphatase): BSQ88_09685.
Step 4: 3-Deoxy-D-manno-octulosonate => CMP-3-deoxy-D-manno-octulosonate. CTP + 3-Deoxy-D-manno-octulosonate <=> Diphosphate + CMP-3-deoxy-D-manno-octulosonate (R03351, EC 2.7.7.38). Catalysed by 3-deoxy-manno-octulosonate cytidylyltransferase (CMP-KDO synthetase): kdsB (BSQ88_06190).

dTDP-L-Rha biosynthesis, Glc-1P => dTDP-L-Rha (module M00793, complete in this genome):
Step 1: D-Glucose 1-phosphate => dTDP-glucose. dTTP + D-Glucose 1-phosphate <=> Diphosphate + dTDP-glucose (R02328, EC 2.7.7.24). Catalysed by glucose-1-phosphate thymidylyltransferase: rfbA (BSQ88_01805).
Step 2: dTDP-glucose => dTDP-4-oxo-6-deoxy-D-glucose. dTDP-glucose <=> dTDP-4-oxo-6-deoxy-D-glucose + H2O (R06513, EC 4.2.1.46). Catalysed by dTDP-glucose 4,6-dehydratase: BSQ88_01820.
Step 3: dTDP-4-oxo-6-deoxy-D-glucose <=> dTDP-4-dehydro-beta-L-rhamnose (R06514, EC 5.1.3.13). Catalysed by dTDP-4-dehydrorhamnose 3,5-epimerase: rfbC (BSQ88_01810).
Step 4: dTDP-4-dehydro-beta-L-rhamnose => dTDP-L-rhamnose. dTDP-L-rhamnose + NADP+ <=> dTDP-4-dehydro-beta-L-rhamnose + NADPH + H+ (R02777, EC 1.1.1.133). Catalysed by dTDP-4-dehydrorhamnose reductase: rfbD (BSQ88_01815).

UDP-Glc biosynthesis, Glc => UDP-Glc (module M00549, complete in this genome):
Step 1: alpha-D-Glucose => alpha-D-Glucose 6-phosphate. ATP + alpha-D-Glucose <=> ADP + alpha-D-Glucose 6-phosphate (R01786, EC 2.7.1.2). Catalysed by glucokinase: BSQ88_01415.
Step 2: alpha-D-Glucose 6-phosphate => D-Glucose 1-phosphate. D-Glucose 1-phosphate <=> alpha-D-Glucose 6-phosphate (R00959, EC 5.4.2.2). Catalysed by phosphoglucomutase: BSQ88_05965.
Step 3: D-Glucose 1-phosphate => UDP-glucose. UTP + D-Glucose 1-phosphate <=> Diphosphate + UDP-glucose (R00289, EC 2.7.7.9). Catalysed by UTP--glucose-1-phosphate uridylyltransferase: galU (BSQ88_02870).

UDP-Gal biosynthesis, Gal => UDP-Gal (module M00554, complete in this genome):
Step 1: alpha-D-Galactose => alpha-D-Galactose 1-phosphate. ATP + alpha-D-Galactose <=> ADP + alpha-D-Galactose 1-phosphate (R01092, EC 2.7.1.6). Catalysed by galactokinase: BSQ88_05745.
Step 2: alpha-D-Galactose 1-phosphate => UDP-alpha-D-galactose. UDP-glucose + alpha-D-Galactose 1-phosphate <=> D-Glucose 1-phosphate + UDP-alpha-D-galactose (R00955, EC 2.7.7.12). Catalysed by UDPglucose--hexose-1-phosphate uridylyltransferase: BSQ88_05740.

GDP-DDmanHep biosynthesis, sedoheptulose-7P => GDP-DDmanHep (module M01028, partly present):
Step 1: Sedoheptulose 7-phosphate <=> D-glycero-alpha-D-manno-Heptose 7-phosphate (R09769, EC 5.3.1.28). Catalysed by D-sedoheptulose 7-phosphate isomerase: gmhA.
Step 2: D-glycero-alpha-D-manno-Heptose 7-phosphate => D-glycero-alpha-D-manno-Heptose 1,7-bisphosphate. Reaction R09770. No gene is listed for this step.
Step 3: D-glycero-alpha-D-manno-Heptose 1,7-bisphosphate => D-glycero-alpha-D-manno-Heptose 1-phosphate. D-glycero-alpha-D-manno-Heptose 1,7-bisphosphate + H2O <=> D-glycero-alpha-D-manno-Heptose 1-phosphate + Orthophosphate (R09771, EC 3.1.3.83). Catalysed by D-glycero-D-manno-heptose 1,7-bisphosphate phosphatase: BSQ88_00345.
Step 4: D-glycero-alpha-D-manno-Heptose 1-phosphate => GDP-D-glycero-alpha-D-manno-heptose. Reaction R09772. No gene is listed for this step.

Further reactions:
N,N'-Diacetyllegionaminate => CMP-N,N'-diacetyllegionaminate. CTP + N,N'-Diacetyllegionaminate <=> CMP-N,N'-diacetyllegionaminate + Diphosphate (R10182, EC 2.7.7.82). Catalysed by CMP-N,N'-diacetyllegionaminic acid synthase: BSQ88_01800.
UDP-glucose <=> UDP-alpha-D-galactose (R00291, EC 5.1.3.2). Catalysed by UDP-glucose 4-epimerase: galE (BSQ88_05735).
D-Glucose 1-phosphate => ADP-glucose. ATP + D-Glucose 1-phosphate <=> Diphosphate + ADP-glucose (R00948, EC 2.7.7.27). Catalysed by glucose-1-phosphate adenylyltransferase: BSQ88_04290, glgD (BSQ88_04295).
alpha-D-Glucose 6-phosphate <=> D-Fructose 6-phosphate (R13199, EC 5.3.1.9). Catalysed by glucose-6-phosphate isomerase: BSQ88_10230.

Modules complete in this genome:
CMP-KDO biosynthesis, ribulose-5P => CMP-KDO (M00063)
ADP-LDmanHep biosynthesis, sedoheptulose-7P => ADP-LDmanHep (M00064)
UDP-Glc biosynthesis, Glc => UDP-Glc (M00549)
UDP-Gal biosynthesis, Gal => UDP-Gal (M00554)
dTDP-L-Rha biosynthesis, Glc-1P => dTDP-L-Rha (M00793)
UDP-GlcNAc biosynthesis, prokaryotes, Fru-6P => UDP-GlcNAc (M00909)
UDP-MurNAc biosynthesis, Fru-6P => UDP-MurNAc (M00995)
